AGORA2 Pseudomonas aeruginosa 18A: Starch and sucrose metabolism
Organism: Pseudomonas aeruginosa 18A
12 reactions and 13 genes.
Reactions are grouped by the subsystem they have in other AGORA2 strains.

reaction | equation | compartment | EC | gene rule | PMID
BGLA: 1,4-beta-D-Glucan glucohydrolase | cellobiose + H2O => 2 D-glucose | cytoplasm | 3.2.1.21 | WP_003113557.1 | -
MADGBG: beta-glucosidase (methyl-alpha-D-glucoside) | H2O + alpha-Methyl-D-glucoside <=> D-glucose + methanol | cytoplasm | 3.2.1.21 | WP_003113557.1 | -
MBDGBG: beta-glucosidase | H2O + beta-Methylglucoside <=> D-glucose + methanol | cytoplasm | 3.2.1.21 | WP_003113557.1 | -
S1FBFRCTSLT: Sucrose:sucrose 1F-beta-D-fructosyltransferase | 2 Sucrose <=> 1F-beta-D-Fructosylsucrose + D-glucose | cytoplasm | - | WP_003162497.1 or WP_003102657.1 or PA18A_RS27145 or PA18A_RS20850 | -
GLCS1: glycogen synthase (ADPGlc) | ADP alpha-D-glucoside(2-) => ADP + Glycogen + H+ | cytoplasm | 2.4.1.21 | PA18A_RS24740 | -
GLCP: glycogen phosphorylase | Glycogen + phosphate => D-Glucose 1-phosphate | cytoplasm | - | WP_003088906.1 or PA18A_RS17785 | -
MTI: maltose trehalose isomerase | Trehalose <=> Maltose | cytoplasm | 5.4.99.16 | PA18A_RS17745 or WP_003162295.1 | -
AMALT1: Amylomaltase (maltotriose) | Maltose + maltotriose => D-glucose + Maltotetraose | cytoplasm | 2.4.1.25 | PA18A_RS17690 | -
AMALT2: Amylomaltase (maltotetraose) | Maltose + Maltotetraose => D-glucose + maltopentaose | cytoplasm | 2.4.1.25 | PA18A_RS17690 | -
AMALT3: Amylomaltase (maltopentaose) | Maltose + maltopentaose => D-glucose + Maltohexaose | cytoplasm | 2.4.1.25 | PA18A_RS17690 | -
AMALT4: Amylomaltase (maltohexaose) | Maltose + Maltohexaose => D-glucose + maltoheptaose | cytoplasm | 2.4.1.25 | PA18A_RS17690 | -
TREH: Alpha, Alpha-Trehalase | H2O + Trehalose => 2 D-glucose | cytoplasm | 3.2.1.28 | WP_003162908.1 or PA18A_RS26070 | -

Genes: PA18A_RS17690, WP_003113557.1, WP_003088906.1, PA18A_RS17785, PA18A_RS24740, PA18A_RS17745, WP_003162295.1, WP_003162497.1, WP_003102657.1, PA18A_RS27145, PA18A_RS20850, WP_003162908.1, PA18A_RS26070